De Novo Triacylglycerol Biosynthesis TG(22:0/15:0/i-18:0) (SMP0102510, PW103550)

Organism: Mus musculus
Category: Metabolic

Description:
A triglyceride (TG, triacylglycerol, TAG, or triacylglyceride) is an ester derived from glycerol and three fatty acids. Triglycerides are the main constituents of body fat in humans and other animals, as well as vegetable fat. They are also present in the blood to enable the bidirectional transference of adipose fat and blood glucose from the liver, and are a major component of human skin oils (Wikipedia). De novo biosynthesis of triglycerides is also known as the phosphatidic acid pathway, and it is mainly associated with the liver and adipose tissue. All membrane-localized enzymes are coloured dark green in the image. First, dihydroxyacetone phosphate (or glycerone phosphate) from glycolysis is used by the cytosolic enzyme glycerol-3-phosphate dehydrogenase [NAD(+)] to synthesize sn-glycerol 3-phosphate. Second, the mitochondrial outer membrane enzyme glycerol-3-phosphate acyltransferase esterifies an acyl-group to the sn-1 position of sn-glycerol 3-phosphate to form 1-acyl-sn-glycerol 3-phosphate (lysophosphatidic acid or LPA). The next three steps are localized to the endoplasmic reticulum membrane. The enzyme 1-acyl-sn-glycerol-3-phosphate acyltransferase converts LPA into phosphatidic acid (1,2-diacyl-sn-glycerol 3-phosphate) by esterifying an acyl-group to the sn-2 position of the glycerol backbone. Next, magnesium-dependent phosphatidate phosphatase catalyzes the conversion of phosphatidic acid into diacylglycerol. Last, the enzyme diacylglycerol O-acyltransferase synthesizes triacylglycerol from diacylglycerol and a fatty acyl-CoA.

Steps:
1. NADH + Dihydroxyacetone phosphate + Hydrogen Ion => NAD + Glycerol 3-phosphate; enzyme: Glycerol-3-phosphate dehydrogenase [NAD(+)], cytoplasmic (Gpd1)
2. Docosanoyl-CoA + Glycerol 3-phosphate => Coenzyme A + LPA(22:0/0:0); enzyme: Glycerol-3-phosphate acyltransferase 1, mitochondrial (Gpam)
3. Transport: LPA(22:0/0:0) [Mitochondrial Outer Membrane] => LPA(22:0/0:0) [Endoplasmic Reticulum Membrane]
4. Pentadecanoyl-CoA + LPA(22:0/0:0) => Coenzyme A + PA(22:0/15:0); enzyme: 1-acyl-sn-glycerol-3-phosphate acyltransferase beta (Agpat2)
5. Water + PA(22:0/15:0) => DG(22:0/15:0/0:0) + Phosphate; enzyme: Phosphatidate phosphatase LPIN1 (Lpin1)
6. DG(22:0/15:0/0:0) + Isooctadecanoyl-CoA => Coenzyme A + TG(22:0/15:0/i-18:0); enzyme: Diacylglycerol O-acyltransferase 1 (Dgat1)

Linked pathways:
Glycolysis via Dihydroxyacetone phosphate

Proteins:
Diacylglycerol O-acyltransferase 1 (Dgat1, Q9Z2A7); Glycerol-3-phosphate acyltransferase 1, mitochondrial (Gpam, Q61586); Phosphatidate phosphatase LPIN1 (Lpin1, Q91ZP3); 1-acyl-sn-glycerol-3-phosphate acyltransferase beta (Agpat2, Q8K3K7); Glycerol-3-phosphate dehydrogenase [NAD(+)], cytoplasmic (Gpd1, P13707)

Metabolites:
Coenzyme A; DG(22:0/15:0/0:0); Dihydroxyacetone phosphate; Docosanoyl-CoA; Glycerol 3-phosphate; Hydrogen Ion; Isooctadecanoyl-CoA; LPA(22:0/0:0); NAD; NADH; PA(22:0/15:0); Pentadecanoyl-CoA; Phosphate; TG(22:0/15:0/i-18:0); Water